2014_12_1_keggIDs_in_common (marichards/methanococcus), a genome-scale metabolic model of an organism or community that the file does not name: subsystems with one or two reactions
The model file names no subsystems; reactions are grouped by the subsystem or pathway that their identifiers have in BiGG, VMH, KEGG or MetaCyc, so a group may be only a fragment of its pathway.

- H + 4-Carboxymuconolactone → 3-oxoadipate-enol-lactone + CO2 in the cytosol. 4-Carboxymuconolactone carboxy-lyase (EC 4.1.1.44), encoded by mmp0807 or mmp0486.
Subsystem: Benzoate degradation

- L-Lysine ⇌ L-beta-Lysine in the cytosol. L-Lysine 2,3-aminomutase (EC 5.4.3.2), encoded by mmp0861.
- 2-Oxo-6-aminocaproate → H + H2O + delta1-Piperideine-2-carboxylate in the cytosol. 6-Amino-2-oxohexanoate cyclation, no gene assigned.
Subsystem: Lysine degradation

- H2O + ATP + Selenide ⇌ 2 H + Phosphate + AMP + Selenophosphate in the cytosol. ATP:selenide, water phosphotransferase (EC 2.7.9.3), encoded by mmp1723.
Subsystem: Selenocompound metabolism

- H2O + GTP → H + Formate + 7_8-Dihydroneopterin_3'-triphosphate in the cytosol. GTP 7,8-8,9-dihydrolase (EC 3.5.4.16), encoded by mmp0034.
- H + Farnesylfarnesylgeraniol + 1-4-Dihydroxy-2-naphthoate → CO2 + PPi + 2-Demethylmenaquinol_8 in the cytosol. 1,4-dihydroxy-2-naphthoate octaprenyltransferase (EC 2.5.1.74), no gene assigned.
Subsystem: superpathway of chorismate metabolism

- L-Alanine ⇌ D-Alanine in the cytosol. L-Alanine racemase (EC 5.1.1.1), encoded by mmp1512.
- ATP + 2 D-Alanine → H + Phosphate + ADP + Ala-Ala in the cytosol. D-AlanineD-Alanine ligase (ADP-forming) (EC 6.3.2.4), no gene assigned.
Subsystem: D-Alanine metabolism

- NAD + Glycerol ⇌ H + NADH + D-Glyceraldehyde in the cytosol. Glycerol:NAD+ oxidoreductase (EC 1.1.1.1, 1.1.1.2, 1.1.1.21, 1.1.1.72), encoded by mmp0802.
- ATP + Glycerol → ADP + Glycerol-3-phosphate in the cytosol. ATP:glycerol 3-phosphotransferase (EC 2.7.1.30), no gene assigned.
Subsystem: Glycerolipid metabolism

- H + CoA + ATP + Acetoacetate → PPi + AMP + Acetoacetyl-CoA in the cytosol. Acetoacetate:CoA ligase (AMP-forming) (EC 6.2.1.16), encoded by mmp0566.
Subsystem: Butanoate metabolism

- Formate + NAD → CO2 + NADH in the cytosol. Formate F420 oxidoreductase (EC 1.2.1.2), encoded by (mmp0138 and mmp0139) or (mmp1297 and mmp1298).
- Tartrate → H2O + Oxaloacetate in the cytosol. R-Tartrate hydro-lyase (EC 4.2.1.32, 4.2.1.81), encoded by mmp1548 or mmp0130.
Subsystem: Glyoxylate and dicarboxylate metabolism

- D-fructose-6-phosphate + Glyceraldehyde3-phosphate ⇌ D-Xylulose5-phosphate + D-Erythrose4-phosphate in the cytosol. D-Fructose 6-phosphate:D-glyceraldehyde-3-phosphate glycolaldehyde (EC 2.2.1.1), encoded by mmp1113 or mmp1115.
Subsystem: Carbon fixation in photosynthetic organisms

- H + CoA + ATP + Octadecanoate (n-C18:0) → PPi + AMP + Stearyl CoA n C180CoA C39H66N7O17P3S in the cytosol. fatty-acid--CoA ligase (octadecanoate) (EC 6.2.1.3), encoded by mmp0566.
- H + CoA + ATP + Myristic_acid → PPi + AMP + Myristoyl-CoA in the cytosol. fatty-acid--CoA ligase (tetradecanoate) (EC 6.2.1.3), encoded by mmp0566.
Subsystem: long-chain fatty acid activation

- UTP + Glucose-1-phosphate ⇌ PPi + UDP-glucose in the cytosol. UTP:alpha-D-glucose-1-phosphate uridylyltransferase (EC 2.7.7.9), encoded by mmp1091.
- H2O + 2 NAD + UDP-glucose ⇌ 3 H + 2 NADH + UDPglucuronate in the cytosol. UDPglucose:NAD+ oxidoreductase (EC 1.1.1.22), encoded by mmp0706.
Subsystem: Pentose and glucuronate interconversions

- Formate + ATP + GAR → H + Phosphate + ADP + N-Formyl-GAR in the cytosol. glycinamide ribonucleotide transformylase (EC 2.1.2.-), encoded by mmp0123.
Subsystem: superpathway of purine nucleotides de novo biosynthesis II

- Ubiquinone-8 + S-Dihydroorotate → Ubiquinol-8 + Orotate in the cytosol. dihydoorotic acid dehydrogenase (quinone8) (EC 1.3.3.1), encoded by mmp0439 and mmp0919.
Subsystem: superpathway of histidine, purine, and pyrimidine biosynthesis

- L-Fuculose1-phosphate ⇌ Glycerone-phosphate + L-Lactaldehyde in the cytosol. L-Fuculose-1-phosphate lactaldehyde-lyase (EC 4.1.2.17), encoded by mmp1187.
- D-mannose-6-phosphate ⇌ D-Mannose1-phosphate in the cytosol. D-Mannose 6-phosphate 1,6-phosphomutase (EC 5.4.2.8), encoded by mmp1372 or mmp1077.
Subsystem: Fructose and mannose metabolism

- H + CoA + ATP + Palmitate → PPi + AMP + Palmitoyl-CoA in the cytosol. Palmitate:CoA ligase (AMP-forming) (EC 6.2.1.3), encoded by mmp0566.
- CO2 + CoA + Acetoacetyl-ACP → H + Acetyl-CoA + Malonyl-acyl-carrierprotein- in the cytosol. beta-ketoacyl-ACP synthase (2) (EC 2.3.1.180), encoded by mmp1211.
Subsystem: Fatty acid biosynthesis

- Acetyl-CoA + H2O + Acetoacetyl-CoA → H + CoA + HMG-CoA in the cytosol. (S)-3-Hydroxy-3-methylglutaryl-CoA acetoacetyl-CoA-lyase (EC 2.3.3.10, 4.1.3.5), encoded by mmp1211.
Subsystem: Synthesis and degradation of ketone bodies

- UDP-glucose ⇌ UDP-galactose in the cytosol. UDPglucose 4-epimerase (EC 5.1.3.2), encoded by mmp1090.
Subsystem: Galactose metabolism

- 2-Oxoglutarate + L-Phenylalanine ⇌ L-Glutamate + Phenylpyruvate in the cytosol. L-Phenylalanine:2-oxoglutarate aminotransferase (EC 2.6.1.1, 2.6.1.9, 2.6.1.5, 2.6.1.57, 2.6.1.58), encoded by mmp1072 or (mmp1216 and mmp1527).
- CoA + NAD + Acetaldehyde ⇌ H + Acetyl-CoA + NADH in the cytosol. acetaldehyde:NAD+ oxidoreductase (CoA-acetylating) (EC 1.2.1.10), encoded by mmp1423.
Subsystem: Phenylalanine metabolism

- 2-Oxoglutarate + dTDP-4-amino-4_6-dideoxy-D-glucose ⇌ L-Glutamate + dTDP-4-oxo-6-deoxy-D-glucose in the cytosol. dTDP-4-amino-4,6-dideoxy-D-glucose:2-oxoglutarate aminotransferase (EC 2.6.1.33), encoded by mmp0351.
Subsystem: Polyketide sugar unit biosynthesis

- Succinate + Ubiquinone-8 ⇌ Fumarate + Ubiquinol-8 in the cytosol. succinate dehydrogenase (irreversible) (EC 1.3.99.1), encoded by (mmp1277 and mmp1067) or mmp1277.
Subsystem: aerobic respiration I (cytochrome c)

- UDP-N-acetylglucosamine + Undecaprenylphosphate ⇌ UMP + Undecaprenyl_diphospho_N-acetyl-glucosamine in the cytosol. UDP-N-acetylglucosamine:undecaprenylphosphate N-acetylglucosamine -1-phosphate transferase (EC 2.7.8.33), encoded by mmp1423.
Subsystem: enterobacterial common antigen biosynthesis

- Isopentenyldiphosphate + Farnesyldiphosphate → PPi + trans_trans_cis-Geranylgeranyl_diphosphate in the cytosol. Farnesyl diphosphate:Isopentenyl diphosphate farnesyl transferase (EC 2.5.1.-), encoded by mmp1345.
Subsystem: rubber biosynthesis

- Fumarate + FADH2 → Succinate + FAD in the cytosol. Succinate:(acceptor) oxidoreductase (EC 1.3.99.1), encoded by mmp1277 and mmp1067.
Subsystem: Carbon fixation pathways in prokaryotes

- H2O + PPi → 2 H + 2 Phosphate in the cytosol. Pyrophosphate phosphohydrolase (EC 3.6.1.1), encoded by mmp0219.
Subsystem: (aminomethyl)phosphonate degradation

- CO2 + Aminoacetone ⇌ H + L-2-Amino-acetoacetate in the cytosol. L-2-amino-3-oxobutanoate decarboxylation (spontaneous), no gene assigned.
Subsystem: aminopropanol phosphate biosynthesis II

- 2-Aminoadipate_6-semialdehyde → H + H2O + delta1-Piperideine-6-L-carboxylate in the cytosol. 2-Aminoadipate 6-semialdehyde (EC 1.4.1.18), no gene assigned.
Subsystem: Tropane, piperidine and pyridine alkaloid biosynthesis

- 4 H + Sulfite + 3 NADPH → 3 H2O + 3 NADP + H2S in the cytosol. hydrogen-sulfide:NADP+ oxidoreductase (EC 1.8.1.2, 1.8.2.2), encoded by mmp0078.
Subsystem: Sulfur metabolism

- H + ATP + Octadecanoate (n-C18:0) + ACP → PPi + AMP + Octadecanoyl-ACP in the cytosol. acyl-[acyl-carrier-protein] synthetase  (n-C18:0) (EC 6.2.1.20), no gene assigned.
Subsystem: heptadecane biosynthesis

- L-Aspartate4-semialdehyde + Pyruvate → H + 2 H2O + Dihydrodipicolinate in the cytosol. L-Aspartate-4-semialdehyde hydro-lyase (adding pyruvate and (EC 4.2.1.52), encoded by mmp0576.
Subsystem: L-lysine biosynthesis I

- CoA + NAD + 3MOP → CO2 + NADH + 2-Methylbutyryl-CoA in the cytosol. (S)-3-methyl-2-oxopentanoate:NAD+ 2-oxidoreductase (EC 1.2.1.25), encoded by mmp1259.
Subsystem: L-isoleucine degradation I

- CoA + NAD + 4MOP → CO2 + NADH + Isovaleryl-CoA in the cytosol. 4-Methyl-2-oxopentanoate:NAD+ oxidoreductase (EC 1.2.1.25), no gene assigned.
Subsystem: L-leucine degradation I

- ADP-L-glycero-D-manno-heptose + kdo2-lipid_a → ADP + heptosyl-kdo2-lipidA in the cytosol. heptosyltransferase I (LPS core synthesis) (EC 2.4.1.-), no gene assigned.
- ADP-L-glycero-D-manno-heptose + heptosyl-kdo2-lipidA → ADP + heptosyl-heptosyl-kdo2-lipidA in the cytosol. heptosyltransferase II (LPS core synthesis) (EC 2.4.1.-), no gene assigned.
Subsystem: Lipid A-core biosynthesis (E. coli K-12)

- 2-Oxoglutarate + O2 + Taurine → CO2 + Sulfite + Succinate + Aminoacetaldehyde in the cytosol. Taurine, 2-oxoglutarate:O2 oxidoreductase (sulfite-forming) (EC 1.14.11.17), no gene assigned.
- ADP + Acetylphosphate → H + Acetate + ATP in the cytosol. ATP:acetate phosphotransferase (EC 2.7.2.1, 2.7.2.15), no gene assigned.
Subsystem: Taurine and hypotaurine metabolism

- H + NADH + Glycerone-phosphate → NAD + Glycerol-3-phosphate in the cytosol. sn-Glycerol-3-phosphate:NAD+ 2-oxidoreductase (EC 1.1.1.8, 1.1.1.94, 1.1.1.261), no gene assigned.
Subsystem: Glycerophospholipid metabolism

- D-Ribulose5-phosphate → D-Arabinose5-phosphate in the cytosol. D-Arabinose-5-phosphate ketol-isomerase (EC 5.3.1.13), encoded by mmp1016.
Subsystem: superpathway of (Kdo)2-lipid A biosynthesis

- H + L-Aspartate → CO2 + beta-Alanine in the cytosol. L-Aspartate 1-carboxy-lyase (EC 4.1.1.11, 4.1.1.15), no gene assigned.
- ATP + Pantoate + beta-Alanine → PPi + AMP + PAN in the cytosol. (R)-Pantoate:beta-alanine ligase (AMP-forming) (EC 6.3.2.1), encoded by mmp0087.
Subsystem: beta-Alanine metabolism

- Isopentenyldiphosphate + Geranylgeranyl_diphosphate → PPi + All trans Pentaprenyl diphosphate C25H41O7P2 in the cytosol. GGTT (EC 2.5.1.81), encoded by mmp0045.
Subsystem: ophiobolin F biosynthesis

- 2 Acetyl-CoA → CoA + Acetoacetyl-CoA in the cytosol. Acetyl-CoA:acetyl-CoA C-acetyltransferase (EC 2.3.1.16, 2.3.1.9), encoded by mmp1212.
Subsystem: Fatty Acid Degradation

- 0.246697 L-Arginine + 0.00309647 CoA + 0.127801 L-Methionine + 35.5403 H2O + 0.427934 L-Alanine + 0.211073 L-Threonine + 0.00309647 NADP + 0.00309647 Mg + 0.00309647 Menaquinone_8 + 0.00309647 NAD + 0.00309647 Riboflavin + 40.1102 ATP + 0.200831 L-Aspartate + 0.50987 Glycine + 0.285438 L-Lysine + 0.179456 L-Serine + 0.00309647 Siroheme + 0.00309647 Fe2 + 0.0841036 CTP + 0.135407 GTP + 0.00309647 Putrescine + 0.00309647 Spermidine + 0.219088 L-Glutamate + 0.219088 L-Glutamine + 0.0214393 dATP + 0.0761465 L-Cysteine + 0.0214393 TTP + 0.375389 L-Leucine + 0.00309647 K + 0.00309647 S-Adenosyl-L-methionine + Protein_biosynthesis + 0.0908319 UTP + 0.120677 L-Tyrosine + DNA_replication + 0.00309647 Co2 + 0.200831 L-Asparagine + 0.0030965 CoM + 0.00309647 FAD + 0.00309647 Ubiquinone-8 + 0.0250106 Bactoprenyl_diphosphate + 0.0472019 L-Tryptophan + 0.0106076 dCTP + 0.00309647 Pyridoxal_phosphate + 0.184355 L-Proline + 0.00309647 TPP + RNA_transcription + 0.241799 L-Isoleucine + 0.154519 L-Phenylalanine + 0.0106076 dGTP + 0.0792636 L-Histidine + 0.00309647 Cl- + 0.352233 L-Valine + 0.00309647 Sulfate + 0.00309647 2-Demethylmenaquinone_8 + 0.00309647 fe3 + 0.0250106 Peptidoglycan_polymer_n_subunits + 0.010648 Isoheptadecanoylcardiolipin_B._subtilis + 0.010648 Stearoylcardiolipin_B._subtilis + 0.010648 Diisoheptadecanoylphosphatidylethanolamine + 0.010648 Diisoheptadecanoylphosphatidylglycerol + 0.00309647 GSH + 0.010648 Dianteisoheptadecanoylphosphatidylethanolamine + 0.00309647 Ca2 + 0.010648 Dianteisoheptadecanoylphosphatidylglycerol + 0.00309647 5-Methyltetrahydrofolate + 0.00309647 Tetrahydrofolate + 0.0250106 core_oligosaccharide_lipid_A + 0.010648 Phosphatidylglycerol_dioctadecanoyl + 0.00309647 Calomide + 0.010648 Anteisoheptadecanoylcardiolipin_B._subtilis + 0.00309647 ACP + 0.010648 phosphatidylethanolamine_dioctadecanoyl + 0.00309647 10-Formyltetrahydrofolate + 0.00309647 Heme → 40 H + 39.9969 Phosphate + 40 ADP + 0.484612 PPi + 0.00309647 Dimethylbenzimidazole + 0.00309647 apo-ACP + Biomass + 0.0250106 Peptidoglycan_polymer_n-1_subunits + 0.00309647 Cobinamide in the cytosol. GramNegativeBiomass auto biomass, no gene assigned.
Subsystem: Exchange

- ADP + (2R,3S,4R,5R)-2,3,4,5,6-pentahydroxyhexanal ⇌ D-glucose-6-phosphate + AMP in the cytosol. ADP:D-glucose 6-phosphotransferase (EC 2.7.1.147), encoded by mmp1296.
Subsystem: glycolysis V (Pyrococcus)

- L-Cysteine + sulfoacetaldehyde ⇌ H2O + 2-(sulfomethyl)thiazolidine-4-carboxylate in the cytosol. sulfomethyl thiazolidine synthase, no gene assigned.
- H2O + sulfoethylcysteine ⇌ NH3 + CoM + Pyruvate in the cytosol. coenzyme M synthase, no gene assigned.
Subsystem: coenzyme M biosynthesis I

- H + Formate → CO2 + H2 in the cytosol. Formate-hydrogen lyase, encoded by mmp1298.
Subsystem: mixed acid fermentation

- H + H2O + L-Glutamate + tetrahydrodipicolinate ⇌ LL-2_6-Diaminopimelate + 2-oxoglutarate in the cytosol. LL-2,6-diaminoheptanedioate:2-oxoglutarate aminotransferase (EC 4.2.1.-), encoded by mmp1527.
Subsystem: Biosynthesis of unsaturated fatty acids

- H + NADPH + 2-Aceto-2-hydroxybutanoate ⇌ NADP + 2_3-Dihydroxy-3-methylvalerate in the cytosol. ketol-acid reductoisomerase (2-Acetolactate) (EC 1.1.1.86), encoded by mmp0654.
Subsystem: superpathway of branched chain amino acid biosynthesis

- H [cytosol] + Phosphate [cytosol] + ADP [cytosol] + 4 Na [extracellular space] ⇌ H2O [cytosol] + ATP [cytosol] + 4 Na [cytosol]. ATP synthase:Sodium utilizing (EC 3.6.1.15, 3.6.1.3, 3.6.1.5), encoded by mmp1038 and mmp1039 and mmp1040 and mmp1041 and mmp1042 and mmp1043 and mmp1044 and mmp1045 and mmp1046.
Subsystem: Transport, extracellular